Alanine, aspartate and glutamate metabolism in Pedobacter heparinus DSM 2366
Subsystem of KBase model GCF_000023825.1, a genome-scale metabolic model of Pedobacter heparinus DSM 2366. It holds 15 reactions and 17 genes.
The model file names no subsystems; reactions are grouped by the subsystem or pathway that their identifiers have in BiGG, VMH, KEGG or MetaCyc, so a group may be only a fragment of its pathway.

1. L-Aspartic acid:oxygen oxidoreductase (deaminating) (rxn00262_c0), EC 1.4.3.16, 1.4.3.2
   H2O + O2 + L-Aspartate => NH3 + H2O2 + Oxaloacetate  (cytosol)
   Genes: PHEP_RS00060

2. L-Aspartate:2-oxoglutarate aminotransferase (rxn00260_c0), EC 2.6.1.1
   2-Oxoglutarate + L-Aspartate <=> L-Glutamate + Oxaloacetate  (cytosol)
   Genes: PHEP_RS12740 and PHEP_RS18925 and PHEP_RS07540 and PHEP_RS10275

3. L-glutamine:D-fructose-6-phosphate isomerase (deaminating) (rxn00555_c0), EC 2.6.1.16
   L-Glutamine + D-fructose-6-phosphate <=> L-Glutamate + D-Glucosamine phosphate  (cytosol)
   Genes: PHEP_RS00660

4. (S)-1-pyrroline-5-carboxylate:NAD+ oxidoreductase (rxn00503_c0), EC 1.5.1.12
   2 H2O + NAD + 1-Pyrroline-5-carboxylate <=> NADH + L-Glutamate + H+  (cytosol)
   Genes: PHEP_RS03225

5. L-Glutamate:NAD+ oxidoreductase (deaminating) (rxn00182_c0), EC 1.4.1.2, 1.4.1.3, 1.4.1.4
   H2O + NAD + L-Glutamate <=> NADH + NH3 + 2-Oxoglutarate + H+  (cytosol)
   Genes: PHEP_RS16015

6. L-Glutamate:NADP+ oxidoreductase (deaminating) (rxn00184_c0), EC 1.4.1.3, 1.4.1.4
   H2O + NADP + L-Glutamate <=> NADPH + NH3 + 2-Oxoglutarate + H+  (cytosol)
   Genes: PHEP_RS06065 and PHEP_RS16015

7. L-Glutamate:NADP+ oxidoreductase (transaminating) (rxn00085_c0), EC 1.4.1.13
   NADP + 2 L-Glutamate <=> NADPH + 2-Oxoglutarate + L-Glutamine + H+  (cytosol)
   Genes: PHEP_RS10575 and PHEP_RS10580

8. L-Glutamine amidohydrolase (rxn00189_c0), EC 3.5.1.2, 3.5.1.38, 6.3.5.4
   H2O + L-Glutamine => NH3 + L-Glutamate  (cytosol)
   Genes: PHEP_RS02050

9. L-Glutamate:ammonia ligase (ADP-forming) (rxn00187_c0), EC 6.3.1.2
   ATP + NH3 + L-Glutamate => ADP + Phosphate + L-Glutamine + H+  (cytosol)
   Genes: PHEP_RS14765

10. L-aspartate:L-glutamine amido-ligase (AMP-forming) (rxn00416_c0), EC 6.3.5.4
   H2O + ATP + L-Aspartate + L-Glutamine => PPi + AMP + L-Glutamate + 2 H+ + L-Asparagine  (cytosol)

11. L-glutamate 1-carboxy-lyase (4-aminobutanoate-forming) (rxn00194_c0), EC 4.1.1.15
   L-Glutamate + H+ => CO2 + GABA  (cytosol)

12. Succinate-semialdehyde:NAD+ oxidoreductase (rxn00508_c0), EC 1.2.1.16, 1.2.1.24
   H2O + NAD + 4-Oxobutanoate => NADH + Succinate + 2 H+  (cytosol)
   Genes: PHEP_RS10420

13. L-Alanine:NAD+ oxidoreductase (deaminating) (rxn00278_c0), EC 1.4.1.1
   H2O + NAD + L-Alanine <=> NADH + NH3 + Pyruvate + H+  (cytosol)
   Genes: PHEP_RS21365

14. L-Citrulline:L-aspartate ligase (AMP-forming) (rxn01434_c0), EC 6.3.4.5
   ATP + L-Aspartate + Citrulline <=> PPi + AMP + 2 H+ + L-Argininosuccinate  (cytosol)
   Genes: PHEP_RS20990

15. 2-(Nomega-L-arginino)succinate arginine-lyase (fumarate-forming) (rxn00802_c0), EC 4.3.2.1
   L-Argininosuccinate <=> L-Arginine + Fumarate  (cytosol)
   Genes: PHEP_RS20955